Tyrosine metabolism in Streptococcus agalactiae CCUG 37736
Subsystem of AGORA2 Streptococcus agalactiae CCUG 37736, a genome-scale metabolic model of Streptococcus agalactiae CCUG 37736, version 2.01. It holds 3 reactions and 8 genes.

1. 3, 4-Dihydroxyphenylethyleneglycol:NAD+ Oxidoreductase (34DHOXPEGOX), EC 1.1.1.1
   3,4-Dihydroxymandelaldehyde + H+ + NADH <-> 3,4-Dihydroxyphenylethyleneglycol + NAD+  (cytosol)
   Genes: SAG0059_RS111970 or SAG0059_RS111975 or QOR44_RS07990 [WP_001200719.1]

2. ATP:[protein]-L-tyrosine O-phosphotransferase (receptor-type) (PTPT)
   ATP + H+ + Protein tyrosine <-> Protein Tyrosine Phosphate + ADP  (cytosol)
   Genes: WP_000162290.1 or WP_001215130.1 or WP_000728122.1

3. Tyrosine Transaminase (TYRTA), EC 2.6.1.1, 2.6.1.5, 2.6.1.57, 2.6.1.9
   2-Oxoglutarate + L-tyrosine <-> 3-(4-hydroxyphenyl)pyruvate + L-glutamate  (cytosol)
   Genes: 1105258.3.1804_18.peg or 1105258.3.915_21.peg

Genes: SAG0059_RS111970, SAG0059_RS111975, QOR44_RS07990, WP_000162290.1, WP_001215130.1, WP_000728122.1, 1105258.3.1804_18.peg, 1105258.3.915_21.peg